One subsystem of SRR9222068.asm1 (Gibbons-Lab/2021_microbiome_course_data), a genome-scale metabolic model of an organism or community that the file does not name: 5 reactions and 2 genes.
The model file names no subsystems; reactions are grouped by the subsystem or pathway that their identifiers have in BiGG, VMH, KEGG or MetaCyc, so a group may be only a fragment of its pathway.

1. Adenylate kinase (d form)
   DAMP + DATP <=> 2 DADP  (cytosol)
   Genes: k79_17_56
   MetaNetX MNXR95454

2. ADPglucose diphosphatase, EC 3.6.1.13, 3.6.1.21, 3.6.1.9
   ADPglucose + H2O => AMP + D-Glucose 1-phosphate + 2 H+  (cytosol)
   Genes: k79_177_35
   KEGG R00951; MetaNetX MNXR95478

3. Adenylate kinase
   CMP + CTP <=> 2 CDP  (cytosol)
   Genes: k79_17_56
   MetaNetX MNXR96876

4. Adenylate kinase
   CTP + DCMP <=> CDP + DCDP  (cytosol)
   Genes: k79_17_56
   MetaNetX MNXR97054

5. Sulfate adenylyltransferase, EC 2.7.7.4
   ATP + H+ + Sulfate => Adenosine 5'-phosphosulfate + Diphosphate  (cytosol)
   Rhea 18133, 18134; KEGG R00529; MetaNetX MNXR104240

Genes: k79_17_56, k79_177_35

Subsystem: Nucleotides